One subsystem of reconB (resendislab/Modeling_Heterogeneity_Cancer_Metabolism_MICOM), a genome-scale metabolic model of Homo sapiens: 7 reactions and 9 genes.

1. L-alanine transaminase, EC 2.6.1.2
   2-oxoglutarate(2-) + L-alanine <-> pyruvate + L-glutamate(1-)  (cytoplasm)
   Genes: GPT2 or GPT
   Evidence: PMID 11863375

2. glutamine synthetase, EC 6.3.1.2
   ammonium + ATP(4-) + L-glutamate(1-) -> ADP(3-) + H+ + phosphate + L-glutamine  (cytoplasm)
   Genes: LGSN or GLUL

3. carbamoyl-phosphate synthase (ammonia) (mitochondria, EC 6.3.4.16
   2 ATP(4-) + hydrogencarbonate + ammonium -> 2 H+ + 2 ADP(3-) + phosphate + carbamoyl phosphate(2-)  (mitochondrion)
   Genes: CPS1
   Evidence: PMID 10347186, 12853138

4. 1-pyrroline-5-carboxylate dehydrogenase, mitochondrial, EC 1.5.1.12
   2 H2O + NAD(1-) + 1-pyrroline-5-carboxylate -> H+ + NADH(2-) + L-glutamate(1-)  (mitochondrion)
   Genes: ALDH4A1
   Evidence: PMID 8621661, 9700195

5. glutamate dehydrogenase (NAD) (mitochondrial), EC 1.4.1.3
   H2O + NAD(1-) + L-glutamate(1-) <-> H+ + 2-oxoglutarate(2-) + NADH(2-) + ammonium  (mitochondrion)
   Genes: GLUD1 or GLUD2
   Evidence: PMID 12324473, 3368458

6. glutamate dehydrogenase (NADP), mitochondrial, EC 1.4.1.4
   H2O + NADP(3-) + L-glutamate(1-) <-> H+ + NADPH(4-) + 2-oxoglutarate(2-) + ammonium  (mitochondrion)
   Genes: GLUD1 or GLUD2
   Evidence: PMID 12324473, 3368458

7. glutathione oxidoreductase, EC 1.8.1.7
   H+ + NADPH(4-) + glutathione disulfide(2-) -> NADP(3-) + 2 glutathionate(1-)  (mitochondrion)
   Genes: GSR
   Evidence: PMID 10708558, 15149466
   Note: NCD, TV This EC (1.6.4.2) is obsolete. The new EC is 1.8.1.7. http://www.genome.ad.jp/dbget-bin/www_bget?ec:1.6.4.2

Subsystem: Glutamate metabolism